A KEGG organism pathway
Organism: Sinorhizobium meliloti 1021 (Prokaryotes > Bacteria > Alphaproteobacteria > Sinorhizobium)
Genes are placed on KEGG's reference pathway by orthology. The organism may not use every step.

## Reaction sequence 1
1. Acetyl-[acyl-carrier protein] + Malonyl-[acyl-carrier protein] => Acetoacetyl-[acp]. Acetyl-[acyl-carrier protein] + Malonyl-[acyl-carrier protein] <=> Acetoacetyl-[acp] + CO2 + Acyl-carrier protein (R04355, EC 2.3.1.179, 2.3.1.41). Catalysed by 3-oxoacyl-[acyl-carrier-protein] synthase I: fabB (SMc00327); 3-oxoacyl-[acyl-carrier-protein] synthase II: fabF (SMc00574), SMc04273, fabF2 (SMc04275).
2. Acetoacetyl-[acp] <=> (3R)-3-Hydroxybutanoyl-[acyl-carrier protein]. (3R)-3-Hydroxybutanoyl-[acyl-carrier protein] + NADP+ <=> Acetoacetyl-[acp] + NADPH + H+ (R04533, EC 1.1.1.100). Catalysed by 3-oxoacyl-[acyl-carrier protein] reductase: SM_b20456, SM_b20493, SM_b21383, nodG (SMa0854), SMa0959, fabG (SMc00572), SMc01157, SMc02522.
3. (3R)-3-Hydroxybutanoyl-[acyl-carrier protein] <=> But-2-enoyl-[acyl-carrier protein]. (3R)-3-Hydroxybutanoyl-[acyl-carrier protein] <=> But-2-enoyl-[acyl-carrier protein] + H2O (R04428, EC 4.2.1.59). Catalysed by 3-hydroxyacyl-[acyl-carrier protein] dehydratase / trans-2-decenoyl-[acyl-carrier protein] isomerase: fabA (SMc00328); 3-hydroxyacyl-[acyl-carrier-protein] dehydratase: fabZ (SMc02092), SMc04277.
4. But-2-enoyl-[acyl-carrier protein] <=> Butyryl-[acp]. Butyryl-[acp] + NAD+ <=> But-2-enoyl-[acyl-carrier protein] + NADH + H+ (R04429, EC 1.3.1.9). Catalysed by enoyl-[acyl-carrier protein] reductase I: fabI1 (SMc00005), fabI2 (SMc00326). Alternatively: Butyryl-[acp] + NADP+ <=> But-2-enoyl-[acyl-carrier protein] + NADPH + H+ (R04430, EC 1.3.1.10). Catalysed by enoyl-[acyl-carrier protein] reductase I: fabI1, fabI2.
5. Butyryl-[acp] + Malonyl-[acyl-carrier protein] => 3-Oxohexanoyl-[acp]. Butyryl-[acp] + Malonyl-[acyl-carrier protein] <=> 3-Oxohexanoyl-[acp] + CO2 + Acyl-carrier protein (R04952, EC 2.3.1.179, 2.3.1.41). Catalysed by 3-oxoacyl-[acyl-carrier-protein] synthase I: fabB; 3-oxoacyl-[acyl-carrier-protein] synthase II: fabF, SMc04273, fabF2.
6. 3-Oxohexanoyl-[acp] <=> (3R)-3-Hydroxyhexanoyl-[acyl-carrier protein]. (3R)-3-Hydroxyhexanoyl-[acyl-carrier protein] + NADP+ <=> 3-Oxohexanoyl-[acp] + NADPH + H+ (R04953, EC 1.1.1.100). Catalysed by 3-oxoacyl-[acyl-carrier protein] reductase: SM_b20456, SM_b20493, SM_b21383, nodG, SMa0959, fabG, SMc01157, SMc02522.
7. (3R)-3-Hydroxyhexanoyl-[acyl-carrier protein] <=> trans-Hex-2-enoyl-[acp]. (3R)-3-Hydroxyhexanoyl-[acyl-carrier protein] <=> trans-Hex-2-enoyl-[acp] + H2O (R04954, EC 4.2.1.59). Catalysed by 3-hydroxyacyl-[acyl-carrier protein] dehydratase / trans-2-decenoyl-[acyl-carrier protein] isomerase: fabA; 3-hydroxyacyl-[acyl-carrier-protein] dehydratase: fabZ, SMc04277.
8. trans-Hex-2-enoyl-[acp] <=> Hexanoyl-[acp]. Hexanoyl-[acp] + NAD+ <=> trans-Hex-2-enoyl-[acp] + NADH + H+ (R04955, EC 1.3.1.9). Catalysed by enoyl-[acyl-carrier protein] reductase I: fabI1, fabI2. Alternatively: Hexanoyl-[acp] + NADP+ <=> trans-Hex-2-enoyl-[acp] + NADPH + H+ (R04956, EC 1.3.1.10). Catalysed by enoyl-[acyl-carrier protein] reductase I: fabI1, fabI2.
9. Hexanoyl-[acp] + Malonyl-[acyl-carrier protein] => 3-Oxooctanoyl-[acp]. Hexanoyl-[acp] + Malonyl-[acyl-carrier protein] <=> 3-Oxooctanoyl-[acp] + CO2 + Acyl-carrier protein (R04957, EC 2.3.1.179, 2.3.1.41). Catalysed by 3-oxoacyl-[acyl-carrier-protein] synthase I: fabB; 3-oxoacyl-[acyl-carrier-protein] synthase II: fabF, SMc04273, fabF2.
10. 3-Oxooctanoyl-[acp] <=> (3R)-3-Hydroxyoctanoyl-[acyl-carrier protein]. (3R)-3-Hydroxyoctanoyl-[acyl-carrier protein] + NADP+ <=> 3-Oxooctanoyl-[acp] + NADPH + H+ (R04536, EC 1.1.1.100). Catalysed by 3-oxoacyl-[acyl-carrier protein] reductase: SM_b20456, SM_b20493, SM_b21383, nodG, SMa0959, fabG, SMc01157, SMc02522.
11. (3R)-3-Hydroxyoctanoyl-[acyl-carrier protein] <=> trans-Oct-2-enoyl-[acp]. (3R)-3-Hydroxyoctanoyl-[acyl-carrier protein] <=> trans-Oct-2-enoyl-[acp] + H2O (R04537, EC 4.2.1.59). Catalysed by 3-hydroxyacyl-[acyl-carrier protein] dehydratase / trans-2-decenoyl-[acyl-carrier protein] isomerase: fabA; 3-hydroxyacyl-[acyl-carrier-protein] dehydratase: fabZ, SMc04277.
12. trans-Oct-2-enoyl-[acp] <=> Octanoyl-[acp]. Octanoyl-[acp] + NAD+ <=> trans-Oct-2-enoyl-[acp] + NADH + H+ (R04958, EC 1.3.1.9). Catalysed by enoyl-[acyl-carrier protein] reductase I: fabI1, fabI2. Alternatively: Octanoyl-[acp] + NADP+ <=> trans-Oct-2-enoyl-[acp] + NADPH + H+ (R04959, EC 1.3.1.10). Catalysed by enoyl-[acyl-carrier protein] reductase I: fabI1, fabI2.
13. Octanoyl-[acp] + Malonyl-[acyl-carrier protein] => 3-Oxodecanoyl-[acp]. Octanoyl-[acp] + Malonyl-[acyl-carrier protein] <=> 3-Oxodecanoyl-[acp] + CO2 + Acyl-carrier protein (R04960, EC 2.3.1.179, 2.3.1.41). Catalysed by 3-oxoacyl-[acyl-carrier-protein] synthase I: fabB; 3-oxoacyl-[acyl-carrier-protein] synthase II: fabF, SMc04273, fabF2.
14. 3-Oxodecanoyl-[acp] <=> (3R)-3-Hydroxydecanoyl-[acyl-carrier protein]. (3R)-3-Hydroxydecanoyl-[acyl-carrier protein] + NADP+ <=> 3-Oxodecanoyl-[acp] + NADPH (R04534, EC 1.1.1.100). Catalysed by 3-oxoacyl-[acyl-carrier protein] reductase: SM_b20456, SM_b20493, SM_b21383, nodG, SMa0959, fabG, SMc01157, SMc02522.
15. (3R)-3-Hydroxydecanoyl-[acyl-carrier protein] <=> trans-Dec-2-enoyl-[acp]. (3R)-3-Hydroxydecanoyl-[acyl-carrier protein] <=> trans-Dec-2-enoyl-[acp] + H2O (R04535, EC 4.2.1.59). Catalysed by 3-hydroxyacyl-[acyl-carrier protein] dehydratase / trans-2-decenoyl-[acyl-carrier protein] isomerase: fabA; 3-hydroxyacyl-[acyl-carrier-protein] dehydratase: fabZ, SMc04277.
16. trans-Dec-2-enoyl-[acp] <=> Decanoyl-[acp]. Decanoyl-[acp] + NAD+ <=> trans-Dec-2-enoyl-[acp] + NADH + H+ (R04961, EC 1.3.1.9). Catalysed by enoyl-[acyl-carrier protein] reductase I: fabI1, fabI2. Alternatively: Decanoyl-[acp] + NADP+ <=> trans-Dec-2-enoyl-[acp] + NADPH + H+ (R04962, EC 1.3.1.10). Catalysed by enoyl-[acyl-carrier protein] reductase I: fabI1, fabI2.
17. Decanoyl-[acp] + Malonyl-[acyl-carrier protein] => 3-Oxododecanoyl-[acp]. Decanoyl-[acp] + Malonyl-[acyl-carrier protein] <=> 3-Oxododecanoyl-[acp] + CO2 + Acyl-carrier protein (R04963, EC 2.3.1.179, 2.3.1.41). Catalysed by 3-oxoacyl-[acyl-carrier-protein] synthase I: fabB; 3-oxoacyl-[acyl-carrier-protein] synthase II: fabF, SMc04273, fabF2.
18. 3-Oxododecanoyl-[acp] <=> (3R)-3-Hydroxydodecanoyl-[acyl-carrier protein]. (3R)-3-Hydroxydodecanoyl-[acyl-carrier protein] + NADP+ <=> 3-Oxododecanoyl-[acp] + NADPH + H+ (R04964, EC 1.1.1.100). Catalysed by 3-oxoacyl-[acyl-carrier protein] reductase: SM_b20456, SM_b20493, SM_b21383, nodG, SMa0959, fabG, SMc01157, SMc02522.
19. (3R)-3-Hydroxydodecanoyl-[acyl-carrier protein] <=> trans-Dodec-2-enoyl-[acp]. (3R)-3-Hydroxydodecanoyl-[acyl-carrier protein] <=> trans-Dodec-2-enoyl-[acp] + H2O (R04965, EC 4.2.1.59). Catalysed by 3-hydroxyacyl-[acyl-carrier protein] dehydratase / trans-2-decenoyl-[acyl-carrier protein] isomerase: fabA; 3-hydroxyacyl-[acyl-carrier-protein] dehydratase: fabZ, SMc04277.
20. trans-Dodec-2-enoyl-[acp] <=> Dodecanoyl-[acyl-carrier protein]. Dodecanoyl-[acyl-carrier protein] + NAD+ <=> trans-Dodec-2-enoyl-[acp] + NADH + H+ (R04724, EC 1.3.1.9). Catalysed by enoyl-[acyl-carrier protein] reductase I: fabI1, fabI2. Alternatively: Dodecanoyl-[acyl-carrier protein] + NADP+ <=> trans-Dodec-2-enoyl-[acp] + NADPH + H+ (R04725, EC 1.3.1.10). Catalysed by enoyl-[acyl-carrier protein] reductase I: fabI1, fabI2.
21. Dodecanoyl-[acyl-carrier protein] + Malonyl-[acyl-carrier protein] => 3-Oxotetradecanoyl-[acp]. Dodecanoyl-[acyl-carrier protein] + Malonyl-[acyl-carrier protein] <=> 3-Oxotetradecanoyl-[acp] + CO2 + Acyl-carrier protein (R04726, EC 2.3.1.179, 2.3.1.41). Catalysed by 3-oxoacyl-[acyl-carrier-protein] synthase I: fabB; 3-oxoacyl-[acyl-carrier-protein] synthase II: fabF, SMc04273, fabF2.
22. 3-Oxotetradecanoyl-[acp] <=> (3R)-3-Hydroxytetradecanoyl-[acyl-carrier protein]. (3R)-3-Hydroxytetradecanoyl-[acyl-carrier protein] + NADP+ <=> 3-Oxotetradecanoyl-[acp] + NADPH + H+ (R04566, EC 1.1.1.100). Catalysed by 3-oxoacyl-[acyl-carrier protein] reductase: SM_b20456, SM_b20493, SM_b21383, nodG, SMa0959, fabG, SMc01157, SMc02522.
23. (3R)-3-Hydroxytetradecanoyl-[acyl-carrier protein] <=> trans-Tetradec-2-enoyl-[acp]. (3R)-3-Hydroxytetradecanoyl-[acyl-carrier protein] <=> trans-Tetradec-2-enoyl-[acp] + H2O (R04568, EC 4.2.1.59). Catalysed by 3-hydroxyacyl-[acyl-carrier protein] dehydratase / trans-2-decenoyl-[acyl-carrier protein] isomerase: fabA; 3-hydroxyacyl-[acyl-carrier-protein] dehydratase: fabZ, SMc04277.
24. trans-Tetradec-2-enoyl-[acp] <=> Tetradecanoyl-[acp]. Tetradecanoyl-[acp] + NAD+ <=> trans-Tetradec-2-enoyl-[acp] + NADH + H+ (R04966, EC 1.3.1.9). Catalysed by enoyl-[acyl-carrier protein] reductase I: fabI1, fabI2. Alternatively: Tetradecanoyl-[acp] + NADP+ <=> trans-Tetradec-2-enoyl-[acp] + NADPH + H+ (R04967, EC 1.3.1.10). Catalysed by enoyl-[acyl-carrier protein] reductase I: fabI1, fabI2.
25. Tetradecanoyl-[acp] + Malonyl-[acyl-carrier protein] => 3-Oxohexadecanoyl-[acp]. Tetradecanoyl-[acp] + Malonyl-[acyl-carrier protein] <=> 3-Oxohexadecanoyl-[acp] + CO2 + Acyl-carrier protein (R04968, EC 2.3.1.179, 2.3.1.41). Catalysed by 3-oxoacyl-[acyl-carrier-protein] synthase I: fabB; 3-oxoacyl-[acyl-carrier-protein] synthase II: fabF, SMc04273, fabF2.
26. 3-Oxohexadecanoyl-[acp] <=> (3R)-3-Hydroxypalmitoyl-[acyl-carrier protein]. (3R)-3-Hydroxypalmitoyl-[acyl-carrier protein] + NADP+ <=> 3-Oxohexadecanoyl-[acp] + NADPH + H+ (R04543, EC 1.1.1.100). Catalysed by 3-oxoacyl-[acyl-carrier protein] reductase: SM_b20456, SM_b20493, SM_b21383, nodG, SMa0959, fabG, SMc01157, SMc02522.
27. (3R)-3-Hydroxypalmitoyl-[acyl-carrier protein] <=> trans-Hexadec-2-enoyl-[acp]. (3R)-3-Hydroxypalmitoyl-[acyl-carrier protein] <=> trans-Hexadec-2-enoyl-[acp] + H2O (R04544, EC 4.2.1.59). Catalysed by 3-hydroxyacyl-[acyl-carrier protein] dehydratase / trans-2-decenoyl-[acyl-carrier protein] isomerase: fabA; 3-hydroxyacyl-[acyl-carrier-protein] dehydratase: fabZ, SMc04277.
28. trans-Hexadec-2-enoyl-[acp] <=> Hexadecanoyl-[acp]. Hexadecanoyl-[acp] + NAD+ <=> trans-Hexadec-2-enoyl-[acp] + NADH + H+ (R04969, EC 1.3.1.9). Catalysed by enoyl-[acyl-carrier protein] reductase I: fabI1, fabI2. Alternatively: Hexadecanoyl-[acp] + NADP+ <=> trans-Hexadec-2-enoyl-[acp] + NADPH + H+ (R04970, EC 1.3.1.10). Catalysed by enoyl-[acyl-carrier protein] reductase I: fabI1, fabI2.

## Reaction sequence 2 (genes listed for only part of it)
1. Acetyl-CoA <=> Malonyl-CoA. ATP + Acetyl-CoA + HCO3- <=> ADP + Orthophosphate + Malonyl-CoA (R00742, EC 6.4.1.2). Catalysed by acetyl-CoA carboxylase, biotin carboxylase subunit: accC (SMc01345); acetyl-CoA carboxylase carboxyl transferase subunit alpha: accA (SMc00690); acetyl-CoA carboxylase carboxyl transferase subunit beta: accD (SMc02764); acetyl-CoA carboxylase biotin carboxyl carrier protein: accB (SMc01344).
2. Malonyl-CoA => Malonyl-[acyl-carrier protein]. Malonyl-CoA + Acyl-carrier protein <=> CoA + Malonyl-[acyl-carrier protein] (R01626, EC 2.3.1.39). Catalysed by [acyl-carrier-protein] S-malonyltransferase: fabD (SMc00571).
3. From the substrate of step 1: Acetyl-CoA => Acetyl-[acyl-carrier protein]. Reaction R01624. No gene is listed for this step.
4. Acetyl-[acyl-carrier protein] + Malonyl-[acyl-carrier protein] => Acetoacetyl-[acp]. Reaction R04355 (fabB, fabF, SMc04273, fabF2), as in step 1 of reaction sequence 1.
Alternative to steps 3-4: Acetyl-CoA + Malonyl-[acyl-carrier protein] => Acetoacetyl-[acp]. Acetyl-CoA + Malonyl-[acyl-carrier protein] <=> Acetoacetyl-[acp] + CoA + CO2 (R10707, EC 2.3.1.180). Catalysed by 3-oxoacyl-[acyl-carrier-protein] synthase III: fabH (SMc01785).

## Further reactions
Hexadecanoic acid => Palmitoyl-CoA. ATP + Hexadecanoic acid + CoA <=> AMP + Palmitoyl-CoA + Diphosphate (R01280, EC 6.2.1.3). Catalysed by long-chain-fatty-acid---CoA ligase: fadD (SMc02162).
Acyl-[acyl-carrier protein] + Malonyl-[acyl-carrier protein] => 3-Oxoacyl-[acyl-carrier protein]. Acyl-[acyl-carrier protein] + Malonyl-[acyl-carrier protein] <=> 3-Oxoacyl-[acyl-carrier protein] + CO2 + Acyl-carrier protein (R02768, EC 2.3.1.179, 2.3.1.41). Catalysed by 3-oxoacyl-[acyl-carrier-protein] synthase I: fabB; 3-oxoacyl-[acyl-carrier-protein] synthase II: fabF, SMc04273, fabF2.
3-Oxoacyl-[acyl-carrier protein] <=> (3R)-3-Hydroxyacyl-[acyl-carrier protein]. (3R)-3-Hydroxyacyl-[acyl-carrier protein] + NADP+ <=> 3-Oxoacyl-[acyl-carrier protein] + NADPH + H+ (R02767, EC 1.1.1.100). Catalysed by 3-oxoacyl-[acyl-carrier protein] reductase: SM_b20456, SM_b20493, SM_b21383, nodG, SMa0959, fabG, SMc01157, SMc02522.
(3R)-3-Hydroxyacyl-[acyl-carrier protein] <=> trans-2,3-Dehydroacyl-[acyl-carrier protein]. (3R)-3-Hydroxyacyl-[acyl-carrier protein] <=> trans-2,3-Dehydroacyl-[acyl-carrier protein] + H2O (R10208, EC 4.2.1.59). Catalysed by 3-hydroxyacyl-[acyl-carrier protein] dehydratase / trans-2-decenoyl-[acyl-carrier protein] isomerase: fabA; 3-hydroxyacyl-[acyl-carrier-protein] dehydratase: fabZ, SMc04277.
trans-2,3-Dehydroacyl-[acyl-carrier protein] <=> Acyl-[acyl-carrier protein]. Acyl-[acyl-carrier protein] + NAD+ <=> trans-2,3-Dehydroacyl-[acyl-carrier protein] + NADH + H+ (R01403, EC 1.3.1.9). Catalysed by enoyl-[acyl-carrier protein] reductase I: fabI1, fabI2.
trans-2,3-Dehydroacyl-[acyl-carrier protein] <=> Acyl-[acyl-carrier protein]. Acyl-[acyl-carrier protein] + NADP+ <=> trans-2,3-Dehydroacyl-[acyl-carrier protein] + NADPH + H+ (R01404, EC 1.3.1.10). Catalysed by enoyl-[acyl-carrier protein] reductase I: fabI1, fabI2.
Hexadecanoyl-[acp] + Malonyl-[acyl-carrier protein] => 3-Oxostearoyl-[acp]. Hexadecanoyl-[acp] + Malonyl-[acyl-carrier protein] <=> 3-Oxostearoyl-[acp] + Acyl-carrier protein + CO2 (R07762, EC 2.3.1.179, 2.3.1.41). Catalysed by 3-oxoacyl-[acyl-carrier-protein] synthase I: fabB; 3-oxoacyl-[acyl-carrier-protein] synthase II: fabF, SMc04273, fabF2.
3-Oxostearoyl-[acp] <=> (3R)-3-Hydroxyoctadecanoyl-[acyl-carrier protein]. 3-Oxostearoyl-[acp] + NADPH + H+ <=> (3R)-3-Hydroxyoctadecanoyl-[acyl-carrier protein] + NADP+ (R07763, EC 1.1.1.100). Catalysed by 3-oxoacyl-[acyl-carrier protein] reductase: SM_b20456, SM_b20493, SM_b21383, nodG, SMa0959, fabG, SMc01157, SMc02522.
(3R)-3-Hydroxyoctadecanoyl-[acyl-carrier protein] <=> (2E)-Octadecenoyl-[acp]. (3R)-3-Hydroxyoctadecanoyl-[acyl-carrier protein] <=> (2E)-Octadecenoyl-[acp] + H2O (R07764, EC 2.3.1.-, 4.2.1.-). Catalysed by 3-hydroxyacyl-[acyl-carrier-protein] dehydratase: fabZ, SMc04277.
(2E)-Octadecenoyl-[acp] <=> Octadecanoyl-[acyl-carrier protein]. (2E)-Octadecenoyl-[acp] + NADH + H+ <=> Octadecanoyl-[acyl-carrier protein] + NAD+ (R07765, EC 1.3.1.9). Catalysed by enoyl-[acyl-carrier protein] reductase I: fabI1, fabI2.
trans-Dec-2-enoyl-[acp] <=> cis-Dec-3-enoyl-[acp] (R07639, EC 5.3.3.14). Catalysed by 3-hydroxyacyl-[acyl-carrier protein] dehydratase / trans-2-decenoyl-[acyl-carrier protein] isomerase: fabA.
Long-chain fatty acid => Long-chain acyl-CoA. ATP + Long-chain fatty acid + CoA <=> AMP + Diphosphate + Long-chain acyl-CoA (R00390, EC 6.2.1.3). Catalysed by long-chain-fatty-acid---CoA ligase: fadD.

## Other genes on the map
SM_b22007: Acyl carrier protein [K02078]
SM_b22009: Acyl carrier protein (ACP). [K02078]
acpP (SMc00573): Acyl carrier protein [K02078]
SMc01553: Putative acyl carrier protein [K02078]

The pathway described above: Fatty acid biosynthesis - Sinorhizobium meliloti 1021
KEGG pathway sme00061
Class: Metabolism > Lipid metabolism

## Modules complete in this genome
beta-Oxidation, acyl-CoA synthesis (M00086)
Fatty acid biosynthesis, initiation (M00082)
Fatty acid biosynthesis, elongation (M00083)
